One subsystem of Path2Models BMID000000140747, a genome-scale metabolic model of Geobacter lovleyi (strain ATCC BAA-1151 / DSM 17278 / SZ): 3 reactions and 2 genes.
The model assigns no subsystems; reactions are grouped by the KEGG pathway of their KEGG reaction, so a group may be only a fragment of its pathway. Arrows are two-way because the pipeline did not curate directions.

1. Testosterone:NADP+ 17-oxidoreductase, EC 1.1.1.239, 1.1.1.51, 1.1.1.62, 1.1.1.63, 1.1.1.64
   H(+) + androstenedione + NADPH ⇌ testosterone + NADP(+)  (intracellular)
   Genes: MetaCyc_GH32_2309_MONOMER

2. Androsterone:NADP+ oxidoreductase, EC 1.1.1.209, 1.1.1.213, 1.1.1.50
   H(+) + 5alpha-androstane-3,17-dione + NADPH ⇌ NADP(+) + androsterone  (intracellular)
   Genes: MetaCyc_GH32_1459_MONOMER

3. Pregnenolone:NAD+ 3-oxidoreductase, EC 1.1.1.145, 1.1.1.51, 5.3.3.1
   H(+) + NADH(2-) + progesterone ⇌ pregnenolone + NAD(+)  (intracellular)
   Genes: MetaCyc_GH32_2309_MONOMER

Genes: MetaCyc_GH32_2309_MONOMER, MetaCyc_GH32_1459_MONOMER

Subsystem: Steroid hormone biosynthesis